. (ModelSEED/MicrobiomeNotebooks): genome-scale metabolic model of Anaerostipes caccae L1-92
File Anaerostipes-caccae-DSM-14662-MAF-2 in the GitHub repository ModelSEED/MicrobiomeNotebooks.

The model has 1220 reactions, 1169 metabolites and 1098 genes. Metabolites by compartment: cytosol 1083, extracellular 86.
The model file names no subsystems; reactions are grouped by the subsystem or pathway that their identifiers have in BiGG, VMH, KEGG or MetaCyc, so a group may be only a fragment of its pathway.

Subsystems (reactions, genes):
- Reactions with no subsystem: 287, 232
- Transport: 90, 265
- Exchange and demand reactions: 90, 0
- Purine metabolism: 70, 55
- Pyrimidine metabolism: 56, 45
- Porphyrin and chlorophyll metabolism: 36, 23
- Fatty acid biosynthesis: 34, 12
- Galactose metabolism: 26, 25
- Cysteine and methionine metabolism: 23, 21
- Phenylalanine, tyrosine and tryptophan biosynthesis: 22, 23
- Arginine and proline metabolism: 21, 23
- Lysine biosynthesis: 18, 12
- Folate biosynthesis: 17, 17
- Glycolysis / Gluconeogenesis: 16, 48
- Nicotinate and nicotinamide metabolism: 16, 11
- Glycine, serine and threonine metabolism: 16, 52
- Alanine, aspartate and glutamate metabolism: 15, 29
- Pentose phosphate pathway: 14, 39
- Pantothenate and CoA biosynthesis: 13, 11
- Methane metabolism: 13, 18
- Valine, leucine and isoleucine biosynthesis: 13, 14
- Fatty acid elongation: 12, 6
- Histidine metabolism: 11, 12
- Fatty Acid Degradation: 11, 13
- Terpenoid backbone biosynthesis: 11, 8
- Glycerophospholipid metabolism: 11, 12
- Riboflavin metabolism: 10, 5
- One carbon pool by folate: 10, 7
- Vitamin B6 metabolism: 10, 9
- Amino sugar and nucleotide sugar metabolism: 10, 11
- Starch and sucrose metabolism: 9, 8
- Thiamine metabolism: 9, 7
- Glyoxylate and dicarboxylate metabolism: 8, 12
- Fructose and mannose metabolism: 8, 41
- Propanoate metabolism: 8, 35
- biotin biosynthesis I: 8, 6
- Peptidoglycan biosynthesis: 7, 6
- Benzoate degradation: 7, 4
- Streptomycin biosynthesis: 7, 12
- Citrate cycle (TCA cycle): 7, 7
- Butanoate metabolism: 7, 15
- Pyruvate metabolism: 7, 10
- Pentose and glucuronate interconversions: 6, 11
- Glycerolipid metabolism: 6, 33
- Valine, leucine and isoleucine degradation: 6, 7
- methanofuran biosynthesis: 6, 0
- Inositol phosphate metabolism: 4, 5
- molybdenum cofactor biosynthesis: 4, 4
- archaetidylserine and archaetidylethanolamine biosynthesis: 4, 0
- Sulfur metabolism: 3, 4
- Nitrogen metabolism: 3, 2
- Ubiquinone and other terpenoid-quinone biosynthesis: 3, 8
- Lysine degradation: 3, 4
- D-Glutamine and D-glutamate metabolism: 3, 3
- beta-Alanine metabolism: 3, 4
- Taurine and hypotaurine metabolism: 2, 2
- Phenylalanine metabolism: 2, 26
- Phosphonate and phosphinate metabolism: 2, 2
- Carbon fixation in photosynthetic organisms: 2, 5
- Lipoic acid metabolism: 2, 1
- Biotin metabolism: 2, 1
- adenosylcobalamin biosynthesis II (aerobic): 2, 1
- D-Alanine metabolism: 2, 2
- long-chain fatty acid activation: 2, 1
- thiazole biosynthesis II (aerobic bacteria): 2, 2
- thiazole biosynthesis I (facultative anaerobic bacteria): 2, 2
- coenzyme M biosynthesis I: 2, 0
- factor 420 biosynthesis: 2, 0
- archaetidylinositol biosynthesis: 2, 0
- methylglyoxal degradation VI: 1, 1
- Biosynthesis of siderophore group nonribosomal peptides: 1, 1
- S-adenosyl-L-methionine cycle I: 1, 1
- (aminomethyl)phosphonate degradation: 1, 1
- Steroid hormone biosynthesis: 1, 1
- L-lysine biosynthesis I: 1, 2
- glycerol degradation I: 1, 1
- L-idonate degradation: 1, 1
- superoxide radicals degradation: 1, 1
- superpathway of chorismate metabolism: 1, 1
- Ascorbate and aldarate metabolism: 1, 2
- rubber biosynthesis: 1, 1
- glycerol degradation V: 1, 9
- Glutathione metabolism: 1, 2
- Synthesis and degradation of ketone bodies: 1, 1
- acetoin degradation: 1, 2
- ophiobolin F biosynthesis: 1, 1
- phenylmercury acetate degradation: 1, 1
- Selenocompound metabolism: 1, 1
- pyruvate fermentation to hexanol (engineered): 1, 1
- superpathway of histidine, purine, and pyrimidine biosynthesis: 1, 2
- Lipopolysaccharide biosynthesis: 1, 1
- 9-decynoate biosynthesis: 1, 1
- sedoheptulose bisphosphate bypass: 1, 2
- lactate biosynthesis (archaea): 1, 3
- cytidylyl molybdenum cofactor biosynthesis: 1, 2
- pyruvate fermentation to acetate and lactate I: 1, 1
- S-methyl-5'-thioadenosine degradation III: 1, 1
- superpathway of branched chain amino acid biosynthesis: 1, 1
- L-ascorbate degradation I (bacterial, anaerobic): 1, 1
- ATP biosynthesis: 1, 9
- thiamine diphosphate biosynthesis I (E. coli): 1, 1
- prenylated FMNH2 biosynthesis: 1, 1
- methylerythritol phosphate pathway I: 1, 1
- Entner-Doudoroff pathway III (semi-phosphorylative): 1, 2
- thioredoxin pathway: 1, 2
- glycogen degradation I: 1, 1
- thiazole component of thiamine diphosphate biosynthesis I: 1, 2
- tetrahydromethanopterin biosynthesis: 1, 1
- phosphopantothenate biosynthesis III (archaebacteria): 1, 1
- Tryptophan metabolism: 1, 0
- aminopropanol phosphate biosynthesis II: 1, 0
- L-lysine degradation VII: 1, 0
- Tyrosine metabolism: 1, 0

Biomass reaction GramNegativeBiomass: 0.0332 DNA + 0.6256 Protein + 0.2202 mRNA + 0.00548423 CoM + 0.00548423 5-O-({[(2S)-1-{[(1S)-1-carboxylato-4-{[(1S)-1-carboxylato-4-{[(1S)-1,3-dicarboxylatopropyl]amino}-4-oxobutyl]amino}-4-oxobutyl]amino}-1-oxopropan-2-yl]oxy}phosphinato)-1-deoxy-1-(8-hydroxy-2,4-dioxo-2H-pyrimido[4,5-b]quinolin-3-id-10(4H)-yl)-D-ribitol + 0.00548423 Calomide + 0.00548423 HTP + 0.00548423 Tetrahydrofolate + 0.00548423 Acetyl-CoA + 0.00548423 CoA + 0.00548423 NAD + 0.00548423 NADH + 0.00548423 NADP + 0.00548423 NADPH + 0.00548423 Succinyl-CoA + 0.00548423 methanofuran b + 0.00548423 Putrescine + 0.00548423 Spermidine + 0.00548423 ACP + 0.0106068 2,3-bis-O-geranylgeranyl-sn-glycero-1-phosphoethanolamine + 0.0106068 (2S)-2,3-bis{[(3R,7R,11R)-3,7,11,15-tetramethylhexadecyl]oxy}propyl (1S,2R,3S,4S,5R,6R)-2,3,4,6-tetrahydroxy-5-(phosphonatooxy)cyclohexyl phosphate + 0.0106068 2,3-O-diphytanyl-sn-glycero-1-phospho-myo-inositol + 0.0106068 2,3-O-phytanyl-sn-glycero-1-phosphoethanolamine + 0.0106068 (2S,8S,12E,16E,20E)-2-azaniumyl-13,17,21,25-tetramethyl-5-oxido-8-{[(2E,6E,10E)-3,7,11,15-tetramethylhexadeca-2,6,10,14-tetraen-1-yl]oxy}-4,6,10-trioxa-5-phosphahexacosa-12,16,20,24-tetraen-1-oate 5-oxide + 0.0106068 (2S,8S,13R,17R,21R)-2-azaniumyl-13,17,21,25-tetramethyl-5-oxido-8-{[(3R,7R,11R)-3,7,11,15-tetramethylhexadecyl]oxy}-4,6,10-trioxa-5-phosphahexacosan-1-oate 5-oxide + 0.00432681 UDP-glucose + 0.00432681 UDP-galactose + 0.00432681 UDP-N-acetyl-D-galactosamine + 0.00432681 UDPglucuronate + 40 ATP + 40 H2O => 0.00548423 Dimethylbenzimidazole + 0.00548423 Cobinamide + 39.9945 ADP + 0.00548423 apo-ACP + 39.9945 Phosphate + 40 H+ + Biomass